One subsystem of NP_bin_11_pep (JianfengLiu1/Biohydrogen_GEMs_iMeta), a genome-scale metabolic model of an organism or community that the file does not name: 8 reactions.
The model file names no subsystems; reactions are grouped by the subsystem or pathway that their identifiers have in BiGG, VMH, KEGG or MetaCyc, so a group may be only a fragment of its pathway.

reaction | equation | compartment | EC | gene rule | PMID
CO2 transport via diffusion (extracellular to periplasm) | CO2 [extracellular space] <-> CO2 [periplasm] | several | - | none (spontaneous) | -
Hydrogen peroxide transport via diffusion (external) | Hydrogen peroxide [extracellular space] <-> Hydrogen peroxide [periplasm] | several | - | none (spontaneous) | -
H2O transport via diffusion (extracellular to periplasm) | H2O [extracellular space] <-> H2O [periplasm] | several | - | none (spontaneous) | -
Ammonia transport via diffusion (extracellular to periplasm) | Ammonium [extracellular space] <-> Ammonium [periplasm] | several | - | none (spontaneous) | -
Oxygen transport via diffusion (extracellular to periplasm) | O2 [extracellular space] <-> O2 [periplasm] | several | - | none (spontaneous) | -
Boundary reactions, extracellular space, both ways: L-alanine-D-glutamate-meso-2,6-diaminoheptanedioate; Arsenite; L-Threonine.

Subsystem: Transport, Outer Membrane Porin